Metabolic pathways - Metabacillus rhizosphaerae (part 7 of 8)
KEGG pathway mrl01100
Organism: Metabacillus rhizosphaerae (Prokaryotes > Bacteria > Bacilli > Metabacillus)
Projected from a reference pathway through KEGG orthologs, so not all of it need apply to this organism.

## Further reactions
Links Menaquinol and Menaquinone. 2 Menaquinol + Oxygen + n H+ <=> 2 Menaquinone + 2 H2O + n H+ (R09492, EC 7.1.1.5). Catalysed by cytochrome aa3-600 menaquinol oxidase subunit II: qoxA (WCV66_23605); cytochrome aa3-600 menaquinol oxidase subunit I: qoxB (WCV66_23600); cytochrome aa3-600 menaquinol oxidase subunit III: qoxC (WCV66_23595); cytochrome aa3-600 menaquinol oxidase subunit IV: qoxD (WCV66_23590).
Menaquinone <=> Menaquinol. Menaquinone + H+ + NADH <=> Menaquinol + NAD+ (R02964, EC 1.6.5.2). Catalysed by NAD(P)H dehydrogenase (quinone): WCV66_00305; NAD(P)H dehydrogenase (quinone): wrbA (WCV66_22170); NAD(P)H dehydrogenase (quinone): WCV66_18455.
2-Polyprenyl-6-methoxy-1,4-benzoquinone <=> 2-Polyprenyl-3-methyl-6-methoxy-1,4-benzoquinone. 2-Polyprenyl-6-methoxy-1,4-benzoquinone + S-Adenosyl-L-methionine <=> 2-Polyprenyl-3-methyl-6-methoxy-1,4-benzoquinone + S-Adenosyl-L-homocysteine (R08774). Catalysed by demethylmenaquinone methyltransferase / 2-methoxy-6-polyprenyl-1,4-benzoquinol methylase: WCV66_13375.
Links Ubiquinol and Ubiquinone. 2 Ubiquinol + Oxygen + 4 H+ <=> 2 Ubiquinone + 2 H2O + 4 H+ (R11325, EC 7.1.1.7). Catalysed by cytochrome bd ubiquinol oxidase subunit I: WCV66_10010; cytochrome bd ubiquinol oxidase subunit II: WCV66_10005.
L-Homocysteine <=> L-Methionine. S-Methyl-L-methionine + L-Homocysteine <=> 2 L-Methionine (R11063, EC 2.1.1.10). Catalysed by homocysteine S-methyltransferase: mmuM (WCV66_03710).
meso-2,6-Diaminoheptanedioate <=> UDP-N-acetylmuramoyl-L-alanyl-gamma-D-glutamyl-meso-2,6-diaminopimelate. ATP + UDP-N-acetylmuramoyl-L-alanyl-D-glutamate + meso-2,6-Diaminoheptanedioate <=> ADP + Orthophosphate + UDP-N-acetylmuramoyl-L-alanyl-gamma-D-glutamyl-meso-2,6-diaminopimelate (R02788, EC 6.3.2.13). Catalysed by UDP-N-acetylmuramoyl-L-alanyl-D-glutamate--2,6-diaminopimelate ligase: WCV66_20325.
UDP-N-acetylmuramoyl-L-alanyl-gamma-D-glutamyl-meso-2,6-diaminopimelate <=> UDP-N-acetylmuramoyl-L-alanyl-D-glutamyl-6-carboxy-L-lysyl-D-alanyl-D-alanine. ATP + UDP-N-acetylmuramoyl-L-alanyl-gamma-D-glutamyl-meso-2,6-diaminopimelate + D-Alanyl-D-alanine <=> ADP + Orthophosphate + UDP-N-acetylmuramoyl-L-alanyl-D-glutamyl-6-carboxy-L-lysyl-D-alanyl-D-alanine (R04617, EC 6.3.2.10). Catalysed by UDP-N-acetylmuramoyl-tripeptide--D-alanyl-D-alanine ligase: murF (WCV66_02205), murF (WCV66_19085), murF (WCV66_23105).
UDP-N-acetylmuramoyl-L-alanyl-D-glutamyl-6-carboxy-L-lysyl-D-alanyl-D-alanine <=> Undecaprenyl-diphospho-N-acetylmuramoyl-L-alanyl-D-glutamyl-meso-2,6-diaminopimeloyl-D-alanyl-D-alanine. UDP-N-acetylmuramoyl-L-alanyl-D-glutamyl-6-carboxy-L-lysyl-D-alanyl-D-alanine + di-trans,poly-cis-Undecaprenyl phosphate <=> UMP + Undecaprenyl-diphospho-N-acetylmuramoyl-L-alanyl-D-glutamyl-meso-2,6-diaminopimeloyl-D-alanyl-D-alanine (R05630, EC 2.7.8.13). Catalysed by phospho-N-acetylmuramoyl-pentapeptide-transferase: mraY (WCV66_20320).
Undecaprenyl-diphospho-N-acetylmuramoyl-L-alanyl-D-glutamyl-meso-2,6-diaminopimeloyl-D-alanyl-D-alanine <=> Undecaprenyl-diphospho-N-acetylmuramoyl-(N-acetylglucosamine)-L-alanyl-D-glutamyl-meso-2,6-diaminopimeloyl-D-alanyl-D-alanine. Undecaprenyl-diphospho-N-acetylmuramoyl-L-alanyl-D-glutamyl-meso-2,6-diaminopimeloyl-D-alanyl-D-alanine + UDP-N-acetyl-alpha-D-glucosamine <=> Undecaprenyl-diphospho-N-acetylmuramoyl-(N-acetylglucosamine)-L-alanyl-D-glutamyl-meso-2,6-diaminopimeloyl-D-alanyl-D-alanine + UDP (R05032, EC 2.4.1.227). Catalysed by UDP-N-acetylglucosamine--N-acetylmuramyl-(pentapeptide) pyrophosphoryl-undecaprenol N-acetylglucosamine transferase: murG (WCV66_20305).
Sucrose <=> D-Glucose + D-Fructose. Sucrose + H2O <=> D-Fructose + D-Glucose (R00801, EC 3.2.1.10, 3.2.1.20, 3.2.1.26). Catalysed by oligo-1,6-glucosidase: WCV66_21655, WCV66_21660; alpha-glucosidase: WCV66_23580, WCV66_23705, WCV66_23770; beta-fructofuranosidase: WCV66_23760.
D-Glucose <=> Sucrose. D-Glucose + Levan <=> Sucrose + Levan (R05140, EC 2.4.1.10). Catalysed by levansucrase: WCV66_05405.
alpha,alpha'-Trehalose 6-phosphate <=> D-Glucose. H2O + alpha,alpha'-Trehalose 6-phosphate <=> D-Glucose + D-Glucose 6-phosphate (R00837, EC 3.2.1.93). Catalysed by trehalose-6-phosphate hydrolase: treC (WCV66_04090), WCV66_05520.
Cellobiose <=> D-Glucose. Cellobiose + H2O <=> 2 D-Glucose (R00306, EC 3.2.1.21). Catalysed by beta-glucosidase: WCV66_24365.
Cellodextrin <=> Cellobiose. Cellodextrin + (n-2) H2O <=> (n-2) D-Glucose + Cellobiose (R02887, EC 3.2.1.21). Catalysed by beta-glucosidase: WCV66_24365.
beta-D-Glucoside <=> D-Glucose. beta-D-Glucoside + H2O <=> D-Glucose + ROH (R03527, EC 3.2.1.21). Catalysed by beta-glucosidase: WCV66_24365.
D-Glucuronolactone <=> D-Glucarate. D-Glucuronolactone + NAD+ + 2 H2O <=> D-Glucarate + NADH + H+ (R02957, EC 1.2.1.3). Catalysed by aldehyde dehydrogenase (NAD+): WCV66_07275.
D-Glucarate <=> 5-Dehydro-4-deoxy-D-glucarate. D-Glucarate <=> 5-Dehydro-4-deoxy-D-glucarate + H2O (R02752, EC 4.2.1.40). Catalysed by glucarate dehydratase: gudD (WCV66_08845).
5-Dehydro-4-deoxy-D-glucarate <=> 2,5-Dioxopentanoate. 5-Dehydro-4-deoxy-D-glucarate <=> 2,5-Dioxopentanoate + H2O + CO2 (R02279, EC 4.2.1.41). Catalysed by 5-dehydro-4-deoxyglucarate dehydratase: kdgD (WCV66_08835).
2,5-Dioxopentanoate <=> 2-Oxoglutarate. 2,5-Dioxopentanoate + NAD+ + H2O <=> 2-Oxoglutarate + NADH + H+ (R11768, EC 1.2.1.-). Catalysed by alpha-ketoglutaric semialdehyde dehydrogenase: gucD (WCV66_06880), gucD (WCV66_16920), gucD (WCV66_23230).
D-Glucarate <=> 2-Dehydro-3-deoxy-D-glucarate. D-Glucarate <=> 2-Dehydro-3-deoxy-D-glucarate + H2O (R08056, EC 4.2.1.40). Catalysed by glucarate dehydratase: gudD.
L-Xylulose <=> L-Xylulose 1-phosphate. ATP + L-Xylulose <=> ADP + L-Xylulose 1-phosphate (R01902, EC 2.7.1.5). Catalysed by rhamnulokinase: rhaB (WCV66_08510).
L-Arabinose <=> L-Ribulose (R01761, EC 5.3.1.4). Catalysed by L-arabinose isomerase: araA (WCV66_21935).
O-Succinyl-L-homoserine <=> 2-Oxobutanoate. O-Succinyl-L-homoserine + H2O <=> 2-Oxobutanoate + Succinate + Ammonia (R00999, EC 2.5.1.48). Catalysed by cystathionine gamma-synthase: WCV66_25405.
O-Succinyl-L-homoserine <=> L-Homocysteine. O-Succinyl-L-homoserine + Hydrogen sulfide <=> L-Homocysteine + Succinate (R01288, EC 2.5.1.48). Catalysed by cystathionine gamma-synthase: WCV66_25405.
Indole-3-acetaldehyde <=> Indole-3-acetate. Indole-3-acetaldehyde + NAD+ + H2O <=> Indole-3-acetate + NADH + H+ (R02678, EC 1.2.1.3). Catalysed by aldehyde dehydrogenase (NAD+): WCV66_07275.
(Indol-3-yl)acetamide <=> Indole-3-acetate. (Indol-3-yl)acetamide + H2O <=> Indole-3-acetate + Ammonia (R03096, EC 3.5.1.4). Catalysed by amidase: WCV66_26435.
L-Formylkynurenine <=> Formylanthranilate. L-Formylkynurenine + H2O <=> Formylanthranilate + L-Alanine (R03936, EC 3.7.1.3). Catalysed by kynureninase: kynU.
Formylanthranilate <=> Anthranilate. Formylanthranilate + H2O <=> Formate + Anthranilate (R00988, EC 3.5.1.9). Catalysed by arylformamidase: kynB.
Anthranilate <=> L-Kynurenine. L-Kynurenine + H2O <=> Anthranilate + L-Alanine (R00987, EC 3.7.1.3). Catalysed by kynureninase: kynU.
3-Hydroxyanthranilate <=> Cinnavalininate. 2 3-Hydroxyanthranilate + 4 Oxygen <=> Cinnavalininate + 2 Superoxide + 2 Hydrogen peroxide + 2 H+ (R02670, EC 1.11.1.6). Catalysed by catalase: WCV66_00055, katA (WCV66_18785).
Nicotinate D-ribonucleotide <=> Nicotinate. Nicotinate D-ribonucleotide + Diphosphate + ADP + Orthophosphate <=> Nicotinate + 5-Phospho-alpha-D-ribose 1-diphosphate + ATP + H2O + H+ (R01724, EC 6.3.4.21). Catalysed by nicotinate phosphoribosyltransferase: WCV66_18680.
Nicotinate D-ribonucleotide <=> Nicotinate D-ribonucleoside. Nicotinate D-ribonucleotide + H2O <=> Nicotinate D-ribonucleoside + Orthophosphate (R03346, EC 3.1.3.5). Catalysed by 5'-nucleotidase: WCV66_14415; 2',3'-cyclic-nucleotide 2'-phosphodiesterase / 3'-nucleotidase / 5'-nucleotidase: WCV66_20945.
Nicotinate D-ribonucleoside <=> Nicotinate. Nicotinate D-ribonucleoside + Orthophosphate <=> Nicotinate + alpha-D-Ribose 1-phosphate + H+ (R02295, EC 2.4.2.1). Catalysed by purine-nucleoside phosphorylase: WCV66_12995; purine-nucleoside phosphorylase: deoD.
NAD+ <=> NADP+. ATP + NAD+ <=> ADP + NADP+ (R00104, EC 2.7.1.23). Catalysed by NAD+ kinase: WCV66_10530, WCV66_25740.
dGDP <=> dGTP. dGTP + Pyruvate <=> dGDP + Phosphoenolpyruvate (R01858, EC 2.7.1.40). Catalysed by pyruvate kinase: pyk.
dGDP <=> dGMP. ATP + dGMP <=> ADP + dGDP (R02090, EC 2.7.4.8). Catalysed by guanylate kinase: gmk.
dCDP <=> dCMP. ATP + dCMP <=> ADP + dCDP (R01665, EC 2.7.4.25). Catalysed by CMP/dCMP kinase: cmk.
4-Methyl-2-oxopentanoate <=> L-Leucine. L-Leucine + H2O + NAD+ <=> 4-Methyl-2-oxopentanoate + Ammonia + NADH + H+ (R01088, EC 1.4.1.9). Catalysed by leucine dehydrogenase: bcd.
Links Enzyme N6-(lipoyl)lysine + 4-Methyl-2-oxopentanoate and [Dihydrolipoyllysine-residue (2-methylpropanoyl)transferase] S-(3-methylbutanoyl)dihydrolipoyllysine. 4-Methyl-2-oxopentanoate + Enzyme N6-(lipoyl)lysine <=> [Dihydrolipoyllysine-residue (2-methylpropanoyl)transferase] S-(3-methylbutanoyl)dihydrolipoyllysine + CO2 (R01702, EC 1.2.4.4). Catalysed by 2-oxoisovalerate dehydrogenase E1 component subunit alpha: WCV66_12730; 2-oxoisovalerate dehydrogenase E1 component subunit beta: WCV66_12735.
L-Alanine <=> Pyruvate. L-Alanine + NAD+ + H2O <=> Pyruvate + Ammonia + NADH + H+ (R00396, EC 1.4.1.1). Catalysed by alanine dehydrogenase: ald (WCV66_08035), ald (WCV66_10610).
L-Alanine <=> D-Alanine (R00401, EC 5.1.1.1). Catalysed by alanine racemase: alr (WCV66_02160).
2,3-Dihydroxytoluene <=> 2-Hydroxy-6-keto-2,4-heptadienoate. 2,3-Dihydroxytoluene + Oxygen <=> 2-Hydroxy-6-keto-2,4-heptadienoate (R04089, EC 1.13.11.2). Catalysed by catechol 2,3-dioxygenase: WCV66_18660.
4-Guanidinobutanamide <=> 4-Guanidinobutanoate. 4-Guanidinobutanamide + H2O <=> 4-Guanidinobutanoate + Ammonia (R03180, EC 3.5.1.4). Catalysed by amidase: WCV66_26435.
D-Arginine <=> 5-Guanidino-2-oxopentanoate. D-Arginine + 2-Oxo acid <=> 5-Guanidino-2-oxopentanoate + D-Amino acid (R02924, EC 2.6.1.21). Catalysed by D-alanine transaminase: dat.
Indole <=> L-Tryptophan. L-Serine + Indole <=> L-Tryptophan + H2O (R00674, EC 4.2.1.20). Catalysed by tryptophan synthase alpha chain: trpA; tryptophan synthase beta chain: trpB.
Pyridoxamine phosphate <=> Pyridoxamine. ATP + Pyridoxamine <=> ADP + Pyridoxamine phosphate (R02493, EC 2.7.1.35). Catalysed by pyridoxine kinase: pdxK.
D-Glucono-1,5-lactone <=> beta-D-Glucose. beta-D-Glucose + NAD+ <=> D-Glucono-1,5-lactone + NADH + H+ (R01520, EC 1.1.1.47). Catalysed by glucose 1-dehydrogenase: WCV66_08990.
D-Glucono-1,5-lactone <=> beta-D-Glucose. beta-D-Glucose + NADP+ <=> D-Glucono-1,5-lactone + NADPH + H+ (R01521, EC 1.1.1.47). Catalysed by glucose 1-dehydrogenase: WCV66_08990.
D-Gluconic acid <=> 6-Phospho-D-gluconate. ATP + D-Gluconic acid <=> ADP + 6-Phospho-D-gluconate (R01737, EC 2.7.1.12). Catalysed by gluconokinase: gntK (WCV66_03785).
2-Dehydro-3-deoxy-D-gluconate <=> (4S)-4,6-Dihydroxy-2,5-dioxohexanoate. 2-Dehydro-3-deoxy-D-gluconate + NAD+ <=> (4S)-4,6-Dihydroxy-2,5-dioxohexanoate + NADH + H+ (R01542, EC 1.1.1.127). Catalysed by 2-dehydro-3-deoxy-D-gluconate 5-dehydrogenase: kduD (WCV66_23400).
O-Phospho-L-serine <=> L-Cysteine. O-Phospho-L-serine + Hydrogen sulfide <=> L-Cysteine + Orthophosphate (R07274, EC 2.5.1.47). Catalysed by cysteine synthase: cysK.
Thiamine <=> 5-(2-Hydroxyethyl)-4-methylthiazole + 4-Amino-5-hydroxymethyl-2-methylpyrimidine. Thiamine + H2O <=> 4-Amino-5-hydroxymethyl-2-methylpyrimidine + 5-(2-Hydroxyethyl)-4-methylthiazole + H+ (R02133, EC 3.5.99.2). Catalysed by thiaminase (transcriptional activator TenA): tenA (WCV66_21885).
N-Formyl-4-amino-5-aminomethyl-2-methylpyrimidine <=> 4-Amino-5-aminomethyl-2-methylpyrimidine. N-Formyl-4-amino-5-aminomethyl-2-methylpyrimidine + H2O <=> 4-Amino-5-aminomethyl-2-methylpyrimidine + Formate (R11313, EC 3.5.1.-). Catalysed by formylaminopyrimidine deformylase: WCV66_21890.
4-Amino-5-aminomethyl-2-methylpyrimidine <=> 4-Amino-5-hydroxymethyl-2-methylpyrimidine. 4-Amino-5-aminomethyl-2-methylpyrimidine + H2O <=> 4-Amino-5-hydroxymethyl-2-methylpyrimidine + Ammonia (R09993, EC 3.5.99.2). Catalysed by thiaminase (transcriptional activator TenA): tenA.
Thymine <=> Thymidine. Thymidine + Orthophosphate <=> Thymine + 2-Deoxy-D-ribose 1-phosphate (R01570, EC 2.4.2.2). Catalysed by pyrimidine-nucleoside phosphorylase: WCV66_13000; purine/pyrimidine-nucleoside phosphorylase: WCV66_15250.
Thymidine <=> dTMP. ATP + Thymidine <=> ADP + dTMP (R01567, EC 2.7.1.21). Catalysed by thymidine kinase: WCV66_04680.
Thymidine <=> dTMP. dTMP + H2O <=> Thymidine + Orthophosphate (R01569, EC 3.1.3.5). Catalysed by 5'-nucleotidase: WCV66_14415; 2',3'-cyclic-nucleotide 2'-phosphodiesterase / 3'-nucleotidase / 5'-nucleotidase: WCV66_20945.
3-Hydroxypimeloyl-CoA <=> 3-Oxopimeloyl-CoA. 3-Hydroxypimeloyl-CoA + NAD+ <=> 3-Oxopimeloyl-CoA + NADH + H+ (R05305, EC 1.1.1.35). Catalysed by 3-hydroxyacyl-CoA dehydrogenase: WCV66_07695.
3-Oxopimeloyl-CoA <=> Glutaryl-CoA. 3-Oxopimeloyl-CoA + CoA <=> Glutaryl-CoA + Acetyl-CoA (R05586, EC 2.3.1.16). Catalysed by acetyl-CoA acyltransferase: WCV66_07700.
Biotin <=> Biotinyl-5'-AMP. ATP + Biotin <=> Diphosphate + Biotinyl-5'-AMP (R01074, EC 6.3.4.15). Catalysed by BirA family transcriptional regulator, biotin operon repressor / biotin---[acetyl-CoA-carboxylase] ligase: WCV66_13535.
Biotinyl-5'-AMP <=> Holo-[carboxylase]. Biotinyl-5'-AMP + Apo-[carboxylase] <=> AMP + Holo-[carboxylase] (R05145, EC 6.3.4.15). Catalysed by BirA family transcriptional regulator, biotin operon repressor / biotin---[acetyl-CoA-carboxylase] ligase: WCV66_13535.
Allantoate <=> (S)-Ureidoglycine. Allantoate + H2O <=> (S)-Ureidoglycine + Ammonia + CO2 (R02423, EC 3.5.3.9). Catalysed by allantoate deiminase: allC (WCV66_26445).
Urea <=> Urea-1-carboxylate. ATP + Urea + HCO3- <=> ADP + Orthophosphate + Urea-1-carboxylate (R00774, EC 6.3.4.6). Catalysed by urea/guanidine carboxylase: uca (WCV66_24925).
Urea-1-carboxylate <=> CO2. Urea-1-carboxylate + H2O <=> 2 CO2 + 2 Ammonia (R00005, EC 3.5.1.54). Catalysed by allophanate hydrolase: atzF (WCV66_24920).
Urea <=> HCO3-. Urea + 2 H2O <=> HCO3- + 2 Ammonia (R13420, EC 3.5.1.5). Catalysed by urease subunit alpha: ureC (WCV66_15680); urease subunit beta: WCV66_15675; urease subunit gamma: WCV66_15670.
HCO3- <=> CO2. HCO3- + H+ <=> CO2 + H2O (R10092, EC 4.2.1.1). Catalysed by carbonic anhydrase: WCV66_10020; carbonic anhydrase: WCV66_16360.
(S)-Ureidoglycine <=> Glycine. (S)-Ureidoglycine + Glyoxylate <=> Glycine + Oxalureate (R10908, EC 2.6.1.112). Catalysed by (S)-ureidoglycine---glyoxylate transaminase: WCV66_26440.
Starch <=> Dextrin. Starch <=> Dextrin + Maltose (R02112, EC 3.2.1.133). Catalysed by cyclomaltodextrinase / maltogenic alpha-amylase / neopullulanase: WCV66_22260, WCV66_26040.
Cyclomaltodextrin <=> Maltodextrin. Cyclomaltodextrin + H2O <=> Maltodextrin (R03122, EC 3.2.1.54). Catalysed by cyclomaltodextrinase / maltogenic alpha-amylase / neopullulanase: WCV66_22260, WCV66_26040.
Maltodextrin <=> Maltose. Maltodextrin + H2O <=> Maltose (R11262, EC 3.2.1.133). Catalysed by cyclomaltodextrinase / maltogenic alpha-amylase / neopullulanase: WCV66_22260, WCV66_26040.
Maltose <=> D-Glucose. Maltose + H2O <=> 2 D-Glucose (R00028, EC 3.2.1.20). Catalysed by alpha-glucosidase: WCV66_23580, WCV66_23705, WCV66_23770.
S-Adenosyl-L-homocysteine <=> S-Inosyl-L-homocysteine. S-Adenosyl-L-homocysteine + H2O <=> S-Inosyl-L-homocysteine + Ammonia (R00193, EC 3.5.4.28). Catalysed by 5-methylthioadenosine/S-adenosylhomocysteine deaminase: WCV66_14765.
Tetrahydrobiopterin <=> 7,8-Dihydrobiopterin. Tetrahydrobiopterin + NADP+ <=> 7,8-Dihydrobiopterin + NADPH + H+ (R11765, EC 1.5.1.3). Catalysed by dihydrofolate reductase: WCV66_13955.
Naringenin 7-O-beta-D-glucoside <=> Naringin. Naringin + H2O <=> Naringenin 7-O-beta-D-glucoside + beta-L-Rhamnose (R13064, EC 3.2.1.40). Catalysed by alpha-L-rhamnosidase: WCV66_08615.
Naringenin <=> Naringenin 7-O-beta-D-glucoside. Naringenin 7-O-beta-D-glucoside + H2O <=> Naringenin + beta-D-Glucose (R13081, EC 3.2.1.21). Catalysed by beta-glucosidase: WCV66_24365.
L-2,4-Diaminobutanoate <=> 1,3-Diaminopropane. L-2,4-Diaminobutanoate <=> 1,3-Diaminopropane + CO2 (R07650, EC 4.1.1.86). Catalysed by L-2,4-diaminobutyrate decarboxylase: WCV66_22110.
(S)-4-Hydroxymandelonitrile <=> Dhurrin. Dhurrin + H2O <=> (S)-4-Hydroxymandelonitrile + beta-D-Glucose (R10035, EC 3.2.1.21). Catalysed by beta-glucosidase: WCV66_24365.
N-Acylsphingosine <=> Glucosylceramide. Glucosylceramide + H2O <=> D-Glucose + N-Acylsphingosine (R01498, EC 3.2.1.45). Catalysed by glucosylceramidase: WCV66_22655.
Reduced FMN <=> FMN. Reduced FMN + NADP+ <=> FMN + NADPH + H+ (R05706, EC 1.5.1.38, 1.5.1.39). Catalysed by FMN reductase: ssuE; FMN reductase (NADPH): nfsA (WCV66_04265); FMN reductase [NAD(P)H]: WCV66_14435.
Reduced FMN <=> Dimethylbenzimidazole. Reduced FMN + Oxygen <=> Dimethylbenzimidazole + D-Erythrose 4-phosphate + H2O (R09083, EC 1.13.11.79). Catalysed by 5,6-dimethylbenzimidazole synthase: bluB (WCV66_24865).
L-Ribulose 5-phosphate <=> L-Ribulose. ATP + L-Ribulose <=> ADP + L-Ribulose 5-phosphate (R02439, EC 2.7.1.16). Catalysed by L-ribulokinase: araB; ribulokinase: WCV66_00435.
S-(Hydroxymethyl)glutathione <=> S-Formylglutathione. S-(Hydroxymethyl)glutathione + NAD+ <=> S-Formylglutathione + NADH + H+ (R06983, EC 1.1.1.284). Catalysed by S-(hydroxymethyl)glutathione dehydrogenase / alcohol dehydrogenase: WCV66_19395, WCV66_25280.
Methylamine <=> N-Methyl-L-glutamate. Methylamine + L-Glutamate <=> Ammonia + N-Methyl-L-glutamate (R01586, EC 2.1.1.21). Catalysed by methylamine---glutamate N-methyltransferase subunit C: WCV66_24670.
Molybdoenzyme molybdenum cofactor <=> Guanylyl molybdenum cofactor. Molybdoenzyme molybdenum cofactor + GTP <=> Guanylyl molybdenum cofactor + Diphosphate (R11581, EC 2.7.7.77). Catalysed by molybdenum cofactor guanylyltransferase: WCV66_21020.
Molybdoenzyme molybdenum cofactor <=> Cytidylyl molybdenum cofactor. Molybdoenzyme molybdenum cofactor + CTP <=> Cytidylyl molybdenum cofactor + Diphosphate (R11582, EC 2.7.7.76). Catalysed by molybdenum cofactor cytidylyltransferase: WCV66_14775, WCV66_16280.
5-Oxoproline <=> L-Glutamate. ATP + 5-Oxoproline + 2 H2O <=> ADP + Orthophosphate + L-Glutamate (R00251, EC 3.5.2.9). Catalysed by 5-oxoprolinase (ATP-hydrolysing) subunit A: WCV66_23535.
Propanoate <=> Propanoyl-CoA. ATP + Propanoate + CoA <=> AMP + Diphosphate + Propanoyl-CoA (R00925, EC 6.2.1.1). Catalysed by acetyl-CoA synthetase: acsA, WCV66_10520.
Propanoate <=> Propanoyl phosphate. ATP + Propanoate <=> ADP + Propanoyl phosphate (R01353, EC 2.7.2.1). Catalysed by acetate kinase: WCV66_10565.
D-Tagatose 6-phosphate <=> D-Tagatose 1,6-bisphosphate. D-Tagatose 6-phosphate + ATP <=> D-Tagatose 1,6-bisphosphate + ADP (R03236, EC 2.7.1.11). Catalysed by 6-phosphofructokinase 1: WCV66_07445, pfkA.
D-Tagatose 6-phosphate <=> D-Tagatose 1,6-bisphosphate. CTP + D-Tagatose 6-phosphate <=> CDP + D-Tagatose 1,6-bisphosphate (R03237, EC 2.7.1.11). Catalysed by 6-phosphofructokinase 1: WCV66_07445, pfkA.
D-Tagatose 6-phosphate <=> D-Tagatose 1,6-bisphosphate. UTP + D-Tagatose 6-phosphate <=> UDP + D-Tagatose 1,6-bisphosphate (R03238, EC 2.7.1.11). Catalysed by 6-phosphofructokinase 1: WCV66_07445, pfkA.
D-Tagatose 6-phosphate <=> D-Tagatose 1,6-bisphosphate. ITP + D-Tagatose 6-phosphate <=> IDP + D-Tagatose 1,6-bisphosphate (R03239, EC 2.7.1.11). Catalysed by 6-phosphofructokinase 1: WCV66_07445, pfkA.
myo-Inositol 4-phosphate <=> myo-Inositol. myo-Inositol 4-phosphate + H2O <=> myo-Inositol + Orthophosphate (R01186, EC 3.1.3.25). Catalysed by myo-inositol-1(or 4)-monophosphatase: WCV66_20590.
4-Aminobutyraldehyde <=> 4-Aminobutanoate. 4-Aminobutyraldehyde + NADP+ + H2O <=> 4-Aminobutanoate + NADPH + H+ (R01986, EC 1.2.1.3). Catalysed by aldehyde dehydrogenase (NAD+): WCV66_07275.
4-Aminobutyraldehyde <=> 4-Aminobutanoate. 4-Aminobutyraldehyde + NAD+ + H2O <=> 4-Aminobutanoate + NADH + H+ (R02549, EC 1.2.1.3). Catalysed by aldehyde dehydrogenase (NAD+): WCV66_07275.
5-Hydroxy-N-formylkynurenine <=> 5-Hydroxykynurenine. 5-Hydroxy-N-formylkynurenine + H2O <=> 5-Hydroxykynurenine + Formate (R04911, EC 3.5.1.9). Catalysed by arylformamidase: kynB.
3,4-Dihydroxymandelaldehyde <=> 3,4-Dihydroxyphenylethyleneglycol. 3,4-Dihydroxyphenylethyleneglycol + NAD+ <=> 3,4-Dihydroxymandelaldehyde + NADH + H+ (R04880, EC 1.1.1.1). Catalysed by S-(hydroxymethyl)glutathione dehydrogenase / alcohol dehydrogenase: WCV66_19395, WCV66_25280.
L-Glutamate 5-semialdehyde <=> L-Glutamate. L-Glutamate 5-semialdehyde + NAD+ + H2O <=> L-Glutamate + NADH + H+ (R00245, EC 1.2.1.88). Catalysed by 1-pyrroline-5-carboxylate dehydrogenase: pruA.
3'-Phosphoadenylyl sulfate <=> Adenylyl sulfate. 3'-Phosphoadenylyl sulfate + H2O <=> Adenylyl sulfate + Orthophosphate (R00508, EC 3.1.3.7). Catalysed by bifunctional oligoribonuclease and PAP phosphatase NrnA: WCV66_10635.
D-Galactose <=> D-Tagatose (R13545, EC 5.3.1.4). Catalysed by L-arabinose isomerase: araA.
Arabinan <=> L-Arabinose. Arabinan + H2O <=> Arabinan + L-Arabinose (R01762, EC 3.2.1.55). Catalysed by alpha-L-arabinofuranosidase: WCV66_21930, WCV66_24965; arabinoxylan arabinofuranohydrolase: WCV66_24080.
Lactose <=> alpha-D-Glucose + D-Galactose. Lactose + H2O <=> alpha-D-Glucose + D-Galactose (R01678, EC 3.2.1.23). Catalysed by beta-galactosidase: WCV66_01410, WCV66_01430, WCV66_14465, WCV66_18720, WCV66_23360, WCV66_24160.
Raffinose <=> Sucrose. Raffinose + H2O <=> D-Galactose + Sucrose (R01103, EC 3.2.1.22). Catalysed by alpha-galactosidase: WCV66_05575, WCV66_22295; alpha-galactosidase: WCV66_12680, WCV66_24155, WCV66_24890.
Raffinose <=> Melibiose. Raffinose + H2O <=> Melibiose + D-Fructose (R02410, EC 3.2.1.26). Catalysed by beta-fructofuranosidase: WCV66_23760.
Melibiose <=> D-Glucose. Melibiose + H2O <=> D-Galactose + D-Glucose (R01101, EC 3.2.1.22). Catalysed by alpha-galactosidase: WCV66_05575, WCV66_22295; alpha-galactosidase: WCV66_12680, WCV66_24155, WCV66_24890.
Stachyose <=> D-Gal alpha 1->6D-Gal alpha 1->6D-Glucose. Stachyose + H2O <=> D-Gal alpha 1->6D-Gal alpha 1->6D-Glucose + D-Fructose (R03635, EC 3.2.1.26). Catalysed by beta-fructofuranosidase: WCV66_23760.
D-Gal alpha 1->6D-Gal alpha 1->6D-Glucose <=> D-Galactose. D-Gal alpha 1->6D-Gal alpha 1->6D-Glucose + H2O <=> D-Galactose + Melibiose (R05549, EC 3.2.1.22). Catalysed by alpha-galactosidase: WCV66_05575, WCV66_22295; alpha-galactosidase: WCV66_12680, WCV66_24155, WCV66_24890.
Raffinose <=> Stachyose. Stachyose + H2O <=> Raffinose + D-Galactose (R03634, EC 3.2.1.22). Catalysed by alpha-galactosidase: WCV66_05575, WCV66_22295; alpha-galactosidase: WCV66_12680, WCV66_24155, WCV66_24890.
sn-Glycerol 3-phosphate <=> Glycerone phosphate. sn-Glycerol 3-phosphate + NAD+ <=> Glycerone phosphate + NADH + H+ (R00842, EC 1.1.1.94). Catalysed by glycerol-3-phosphate dehydrogenase (NAD(P)+): WCV66_13335.
sn-Glycerol 3-phosphate <=> Glycerone phosphate. sn-Glycerol 3-phosphate + NADP+ <=> Glycerone phosphate + NADPH + H+ (R00844, EC 1.1.1.94). Catalysed by glycerol-3-phosphate dehydrogenase (NAD(P)+): WCV66_13335.
sn-Glycerol 3-phosphate <=> Glycerol. ATP + Glycerol <=> ADP + sn-Glycerol 3-phosphate (R00847, EC 2.7.1.30). Catalysed by glycerol kinase: glpK (WCV66_02300).
sn-Glycerol 3-phosphate <=> Glycerone phosphate. sn-Glycerol 3-phosphate + FAD <=> Glycerone phosphate + FADH2 (R00848, EC 1.1.5.3). Catalysed by glycerol-3-phosphate dehydrogenase: WCV66_02295.
sn-Glycerol 3-phosphate <=> 1-Acyl-sn-glycerol 3-phosphate. Acyl phosphate + sn-Glycerol 3-phosphate <=> 1-Acyl-sn-glycerol 3-phosphate + Orthophosphate (R12241, EC 2.3.1.275). Catalysed by acyl phosphate:glycerol-3-phosphate acyltransferase: plsY (WCV66_18540).
1,2-Diacyl-sn-glycerol <=> Phosphatidate. ATP + 1,2-Diacyl-sn-glycerol <=> ADP + Phosphatidate (R02240, EC 2.7.1.107). Catalysed by diacylglycerol kinase (ATP): WCV66_01600.
1,2-Diacyl-sn-glycerol <=> 3-D-Glucosyl-1,2-diacylglycerol. UDP-glucose + 1,2-Diacyl-sn-glycerol <=> UDP + 3-D-Glucosyl-1,2-diacylglycerol (R02689, EC 2.4.1.315). Catalysed by processive 1,2-diacylglycerol beta-glucosyltransferase: WCV66_13885.
3-D-Glucosyl-1,2-diacylglycerol <=> Diglucosyldiacylglycerol. 3-D-Glucosyl-1,2-diacylglycerol + UDP-glucose <=> Diglucosyldiacylglycerol + UDP (R04377, EC 2.4.1.315). Catalysed by processive 1,2-diacylglycerol beta-glucosyltransferase: WCV66_13885.
Diglucosyldiacylglycerol <=> Glycerophosphoglycoglycerolipid. Phosphatidylglycerol + Diglucosyldiacylglycerol <=> 1,2-Diacyl-sn-glycerol + Glycerophosphoglycoglycerolipid (R05081, EC 2.7.8.20). Catalysed by lipoteichoic acid synthase: WCV66_12010, WCV66_14925.
alpha-Kojibiosyldiacylglycerol <=> Glycerophosphoglycoglycerolipid. Phosphatidylglycerol + alpha-Kojibiosyldiacylglycerol <=> 1,2-Diacyl-sn-glycerol + Glycerophosphoglycoglycerolipid (R10849, EC 2.7.8.20). Catalysed by lipoteichoic acid synthase: WCV66_12010, WCV66_14925.
N-Acetyl-D-glucosamine 6-phosphate <=> D-Glucosamine 6-phosphate. N-Acetyl-D-glucosamine 6-phosphate + H2O <=> D-Glucosamine 6-phosphate + Acetate (R02059, EC 3.5.1.25). Catalysed by N-acetylglucosamine-6-phosphate deacetylase: nagA (WCV66_26300).
3-(Methylthio)propanoate <=> 1,2-Dihydroxy-5-(methylthio)pent-1-en-3-one. 1,2-Dihydroxy-5-(methylthio)pent-1-en-3-one + Oxygen <=> 3-(Methylthio)propanoate + Formate + CO (R07363, EC 1.13.11.53). Catalysed by 1,2-dihydroxy-3-keto-5-methylthiopentene dioxygenase: WCV66_21500.
Lactosylceramide <=> Globotriaosylceramide. H2O + Globotriaosylceramide <=> D-Galactose + Lactosylceramide (R05961, EC 3.2.1.22). Catalysed by alpha-galactosidase: WCV66_05575, WCV66_22295; alpha-galactosidase: WCV66_12680, WCV66_24155, WCV66_24890.
4-(4-Deoxy-alpha-D-gluc-4-enuronosyl)-D-galacturonate <=> 5-Dehydro-4-deoxy-D-glucuronate. 4-(4-Deoxy-alpha-D-gluc-4-enuronosyl)-D-galacturonate <=> 2 5-Dehydro-4-deoxy-D-glucuronate (R04382, EC 4.2.2.6). Catalysed by oligogalacturonide lyase: WCV66_14470.
5-Dehydro-4-deoxy-D-glucuronate <=> (4S)-4,6-Dihydroxy-2,5-dioxohexanoate (R04383, EC 5.3.1.17). Catalysed by 4-deoxy-L-threo-5-hexosulose-uronate ketol-isomerase: kduI (WCV66_23395).
Digalacturonate <=> 4-Deoxy-L-threo-hex-4-enopyranuronate. Digalacturonate <=> 4-Deoxy-L-threo-hex-4-enopyranuronate + D-Galacturonate (R13198, EC 4.2.2.6). Catalysed by oligogalacturonide lyase: WCV66_14470.
4-Deoxy-L-threo-hex-4-enopyranuronate <=> 5-Dehydro-4-deoxy-D-glucuronate (R13196, EC 4.2.99.25). Catalysed by unsaturated pyranuronate lyase: WCV66_08800.
CDP-diacylglycerol <=> Phosphatidylglycerophosphate. CDP-diacylglycerol + sn-Glycerol 3-phosphate <=> CMP + Phosphatidylglycerophosphate (R01801, EC 2.7.8.5). Catalysed by CDP-diacylglycerol---glycerol-3-phosphate 3-phosphatidyltransferase: pgsA (WCV66_19450).
Cardiolipin <=> Phosphatidylglycerol. 2 Phosphatidylglycerol <=> Cardiolipin + Glycerol (R07390, EC 2.7.8.-). Catalysed by cardiolipin synthase A/B: cls (WCV66_04600), cls (WCV66_06390), WCV66_17545, cls (WCV66_25795).
D-Glucose 6-phosphate <=> D-Glucose. ATP + D-Glucose <=> ADP + D-Glucose 6-phosphate (R00299, EC 2.7.1.2). Catalysed by glucokinase: WCV66_05135, WCV66_12005.
D-Glucose 6-phosphate <=> D-Fructose 6-phosphate (R00771, EC 5.3.1.9). Catalysed by glucose-6-phosphate isomerase: WCV66_08260.
D-Ornithine <=> 5-Amino-2-oxopentanoic acid. D-Ornithine + 2-Oxo acid <=> 5-Amino-2-oxopentanoic acid + D-Amino acid (R02459, EC 2.6.1.21). Catalysed by D-alanine transaminase: dat.
Lactosylceramide <=> Glucosylceramide. Lactosylceramide + H2O <=> Glucosylceramide + D-Galactose (R03355, EC 3.2.1.23). Catalysed by beta-galactosidase: WCV66_01410, WCV66_01430, WCV66_14465, WCV66_18720, WCV66_23360, WCV66_24160.
Glutathione <=> Cys-Gly. Glutathione + H2O <=> Cys-Gly + L-Glutamate (R00494, EC 3.4.19.13). Catalysed by gamma-glutamyltranspeptidase / glutathione hydrolase: ggt (WCV66_26410).
Cys-Gly <=> Glycine + L-Cysteine. Cys-Gly + H2O <=> L-Cysteine + Glycine (R00899, EC 3.4.11.1). Catalysed by leucyl aminopeptidase: WCV66_07990.
Glutathione <=> (5-L-Glutamyl)-L-amino acid. Glutathione + L-Amino acid <=> Cys-Gly + (5-L-Glutamyl)-L-amino acid (R01262, EC 2.3.2.2). Catalysed by gamma-glutamyltranspeptidase / glutathione hydrolase: ggt.
R-S-Glutathione <=> R-S-Cysteinylglycine. R-S-Glutathione + H2O <=> R-S-Cysteinylglycine + L-Glutamate (R03916, EC 2.3.2.2). Catalysed by gamma-glutamyltranspeptidase / glutathione hydrolase: ggt.
R-S-Cysteinylglycine <=> S-Substituted L-cysteine. R-S-Cysteinylglycine + H2O <=> S-Substituted L-cysteine + Glycine (R04951, EC 3.4.11.1). Catalysed by leucyl aminopeptidase: WCV66_07990.
Glutathione disulfide <=> Glutathione. Hydrogen peroxide + 2 Glutathione <=> Glutathione disulfide + 2 H2O (R00274, EC 1.11.1.9). Catalysed by glutathione peroxidase: WCV66_13905.
L-Fucono-1,5-lactone <=> L-Fuconate. L-Fucono-1,5-lactone + H2O <=> L-Fuconate (R10689, EC 3.1.1.120). Catalysed by L-fucono-1,5-lactonase: WCV66_23350, WCV66_25040.
Nitroalkane <=> Nitrite. Ethylnitronate + Oxygen + Reduced FMN <=> Acetaldehyde + Nitrite + FMN + H2O (R00025, EC 1.13.12.16). Catalysed by nitronate monooxygenase: WCV66_08445.
